# De Novo Triacylglycerol Biosynthesis TG(18:1(11Z)/18:1(11Z)/18:3(9Z,12Z,15Z)) (SMP0021825, PW022700)

Organism: Homo sapiens
Category: Metabolite Pathway / Metabolic

## Description
A triglyceride (TG, triacylglycerol, TAG, or triacylglyceride) is an ester derived from glycerol and three fatty acids. Triglycerides are the main constituents of body fat in humans and other animals, as well as vegetable fat. They are also present in the blood to enable the bidirectional transference of adipose fat and blood glucose from the liver, and are a major component of human skin oils. (Wikipedia) De novo biosynthesis of triglycerides is also known as the phosphatidic acid pathway, and it is mainly associated with the liver and adipose tissue. All membrane-localized enzymes are coloured dark green in the image. First, dihydroxyacetone phosphate (or glycerone phosphate) from glycolysis is used by the cytosolic enzyme glycerol-3-phosphate dehydrogenase [NAD(+)] to synthesize sn-glycerol 3-phosphate. Second, the mitochondrial outer membrane enzyme glycerol-3-phosphate acyltransferase esterifies an acyl-group to the sn-1 position of sn-glycerol 3-phosphate to form 1-acyl-sn-glycerol 3-phosphate (lysophosphatidic acid or LPA). The next three steps are localized to the endoplasmic reticulum membrane. The enzyme 1-acyl-sn-glycerol-3-phosphate acyltransferase converts LPA into phosphatidic acid (1,2-diacyl-sn-glycerol 3-phosphate) by esterifying an acyl-group to the sn-2 position of the glycerol backbone. Next, magnesium-dependent phosphatidate phosphatase catalyzes the conversion of phosphatidic acid into diacylglycerol. Last, the enzyme diacylglycerol O-acyltransferase synthesizes triacylglycerol from diacylglycerol and a fatty acyl-CoA.

## Steps
1. NADH + Dihydroxyacetone phosphate + Hydrogen Ion => NAD + Glycerol 3-phosphate; catalyst: Glycerol-3-phosphate dehydrogenase [NAD(+)], cytoplasmic (GPD1)
2. Glycerol 3-phosphate + cis-Vaccenoyl-CoA => Coenzyme A + LPA(18:1(11Z)/0:0); catalyst: Glycerol-3-phosphate acyltransferase 1, mitochondrial (GPAM)
3. LPA(18:1(11Z)/0:0) + cis-Vaccenoyl-CoA => Coenzyme A + PA(18:1(11Z)/18:1(11Z)); catalyst: 1-acyl-sn-glycerol-3-phosphate acyltransferase alpha (AGPAT1)
4. Water + PA(18:1(11Z)/18:1(11Z)) => Phosphate + DG(18:1(11Z)/18:1(11Z)/0:0); catalyst: Phosphatidate phosphatase LPIN1 (LPIN1)
5. alpha-Linolenoyl-CoA + DG(18:1(11Z)/18:1(11Z)/0:0) => Coenzyme A + TG(18:1(11Z)/18:1(11Z)/18:3(9Z,12Z,15Z)); catalyst: Diacylglycerol O-acyltransferase 1 (DGAT1)

## Linked pathways
Glycolysis via Dihydroxyacetone phosphate

## Proteins
Glycerol-3-phosphate acyltransferase 1, mitochondrial (GPAM, Q9HCL2); Glycerol-3-phosphate dehydrogenase [NAD(+)], cytoplasmic (GPD1, P21695); 1-acyl-sn-glycerol-3-phosphate acyltransferase alpha (AGPAT1, Q99943); Diacylglycerol O-acyltransferase 1 (DGAT1, O75907); Phosphatidate phosphatase LPIN1 (LPIN1, Q14693)

## Metabolites
Coenzyme A; DG(18:1(11Z)/18:1(11Z)/0:0); Dihydroxyacetone phosphate; Glycerol 3-phosphate; Hydrogen Ion; LPA(18:1(11Z)/0:0); NAD; NADH; PA(18:1(11Z)/18:1(11Z)); Phosphate; TG(18:1(11Z)/18:1(11Z)/18:3(9Z,12Z,15Z)); Water; alpha-Linolenoyl-CoA; cis-Vaccenoyl-CoA

## References
PMID 18238778, PMID 21873652, PMID 16214399, PMID 8944226, PMID 24549054, PMID 7772607, PMID 14702039, PMID 17974005